One subsystem of modelKMX_hLF (edkerk/pcSecYeastSpecies), a genome-scale metabolic model of an organism or community that the file does not name: 21476 reactions and 269 genes (part 84 of 103).
The model file names no subsystems; reactions are grouped by the subsystem or pathway that their identifiers have in BiGG, VMH, KEGG or MetaCyc, so a group may be only a fragment of its pathway.

reaction | equation | compartment | EC | gene rule | PMID
symport: H+, L-methionine [e]=>[c] | H+ [extracellular] + L-methionine [extracellular] => H+ [cytoplasm] + L-methionine [cytoplasm] | several | - | KLMA_40123 | -
symport: H+, L-methionine [e]=>[c] | H+ [extracellular] + L-methionine [extracellular] => H+ [cytoplasm] + L-methionine [cytoplasm] | several | - | KLMA_10005 | -
antiport: H+ vs L-methionine [e]<=>[c] | H+ [cytoplasm] + L-methionine [extracellular] => L-methionine [cytoplasm] + H+ [extracellular] | several | - | KLMA_30001 | -
antiport: H+ vs L-methionine [e]<=>[c] | H+ [cytoplasm] + L-methionine [extracellular] => L-methionine [cytoplasm] + H+ [extracellular] | several | - | KLMA_50001 | -
antiport: H+ vs L-methionine [e]<=>[c] | H+ [cytoplasm] + L-methionine [extracellular] => L-methionine [cytoplasm] + H+ [extracellular] | several | - | KLMA_60558 | -
antiport: H+ vs L-methionine [e]<=>[c] | H+ [cytoplasm] + L-methionine [extracellular] => L-methionine [cytoplasm] + H+ [extracellular] | several | - | KLMA_70001 | -
antiport: H+ vs L-methionine [e]<=>[c] | H+ [cytoplasm] + L-methionine [extracellular] => L-methionine [cytoplasm] + H+ [extracellular] | several | - | KLMA_20366 | -
antiport: H+ vs L-methionine [e]<=>[c] | H+ [cytoplasm] + L-methionine [extracellular] => L-methionine [cytoplasm] + H+ [extracellular] | several | - | KLMA_30073 | -
antiport: H+ vs L-methionine [e]<=>[c] | H+ [cytoplasm] + L-methionine [extracellular] => L-methionine [cytoplasm] + H+ [extracellular] | several | - | KLMA_50233 | -
antiport: H+ vs L-methionine [e]<=>[c] | H+ [cytoplasm] + L-methionine [extracellular] => L-methionine [cytoplasm] + H+ [extracellular] | several | - | KLMA_50232 | -
antiport: H+ vs L-methionine [e]<=>[c] | H+ [cytoplasm] + L-methionine [extracellular] => L-methionine [cytoplasm] + H+ [extracellular] | several | - | KLMA_10532 | -
antiport: H+ vs L-methionine [e]<=>[c] | H+ [cytoplasm] + L-methionine [extracellular] => L-methionine [cytoplasm] + H+ [extracellular] | several | - | KLMA_40096 | -
antiport: H+ vs L-methionine [e]<=>[c] | H+ [cytoplasm] + L-methionine [extracellular] => L-methionine [cytoplasm] + H+ [extracellular] | several | - | KLMA_80174 | -
antiport: H+ vs L-methionine [e]<=>[c] | H+ [cytoplasm] + L-methionine [extracellular] => L-methionine [cytoplasm] + H+ [extracellular] | several | - | KLMA_20544 | -
antiport: H+ vs L-methionine [e]<=>[c] | H+ [cytoplasm] + L-methionine [extracellular] => L-methionine [cytoplasm] + H+ [extracellular] | several | - | KLMA_20151 | -
antiport: H+ vs L-methionine [e]<=>[c] | H+ [cytoplasm] + L-methionine [extracellular] => L-methionine [cytoplasm] + H+ [extracellular] | several | - | KLMA_40084 | -
antiport: H+ vs L-methionine [e]<=>[c] | H+ [cytoplasm] + L-methionine [extracellular] => L-methionine [cytoplasm] + H+ [extracellular] | several | - | KLMA_50139 | -
antiport: H+ vs L-methionine [e]<=>[c] | H+ [cytoplasm] + L-methionine [extracellular] => L-methionine [cytoplasm] + H+ [extracellular] | several | - | KLMA_40123 | -
antiport: H+ vs L-methionine [e]<=>[c] | H+ [cytoplasm] + L-methionine [extracellular] => L-methionine [cytoplasm] + H+ [extracellular] | several | - | KLMA_60074 | -
antiport: H+ vs L-methionine [e]<=>[c] | H+ [cytoplasm] + L-methionine [extracellular] => L-methionine [cytoplasm] + H+ [extracellular] | several | - | KLMA_10789 | -
antiport: H+ vs L-methionine [e]<=>[c] | H+ [cytoplasm] + L-methionine [extracellular] => L-methionine [cytoplasm] + H+ [extracellular] | several | - | KLMA_10394 | -
antiport: H+ vs L-methionine [e]<=>[c] | H+ [cytoplasm] + L-methionine [extracellular] => L-methionine [cytoplasm] + H+ [extracellular] | several | - | KLMA_10071 | -
antiport: H+ vs L-methionine [e]<=>[c] | H+ [cytoplasm] + L-methionine [extracellular] => L-methionine [cytoplasm] + H+ [extracellular] | several | - | KLMA_80054 | -
antiport: H+ vs L-methionine [e]<=>[c] | H+ [cytoplasm] + L-methionine [extracellular] => L-methionine [cytoplasm] + H+ [extracellular] | several | - | KLMA_80071 | -
antiport: H+ vs L-methionine [e]<=>[c] | H+ [cytoplasm] + L-methionine [extracellular] => L-methionine [cytoplasm] + H+ [extracellular] | several | - | KLMA_10009 | -
diffusion: L-methionine [e]=>[c] | L-methionine [extracellular] => L-methionine [cytoplasm] | several | - | KLMA_80416 | -
active diffusion: L-ornithine [c]=>[e] | ATP [cytoplasm] + H2O [cytoplasm] + L-ornithine [cytoplasm] => H+ [cytoplasm] + ADP [cytoplasm] + phosphate [cytoplasm] + L-ornithine [extracellular] | several | - | KLMA_20471 | -
active diffusion: L-ornithine [e]=>[c] | ATP [cytoplasm] + H2O [cytoplasm] + L-ornithine [extracellular] => H+ [cytoplasm] + ADP [cytoplasm] + phosphate [cytoplasm] + L-ornithine [cytoplasm] | several | - | KLMA_10655 | -
active diffusion: L-ornithine [c]=>[e] | ATP [cytoplasm] + H2O [cytoplasm] + L-ornithine [cytoplasm] => H+ [cytoplasm] + ADP [cytoplasm] + phosphate [cytoplasm] + L-ornithine [extracellular] | several | - | KLMA_10655 | -
active diffusion: L-ornithine [e]=>[c] | ATP [cytoplasm] + H2O [cytoplasm] + L-ornithine [extracellular] => H+ [cytoplasm] + ADP [cytoplasm] + phosphate [cytoplasm] + L-ornithine [cytoplasm] | several | - | KLMA_40244 | -
active diffusion: L-ornithine [c]=>[e] | ATP [cytoplasm] + H2O [cytoplasm] + L-ornithine [cytoplasm] => H+ [cytoplasm] + ADP [cytoplasm] + phosphate [cytoplasm] + L-ornithine [extracellular] | several | - | KLMA_40244 | -
active diffusion: L-ornithine [e]=>[c] | ATP [cytoplasm] + H2O [cytoplasm] + L-ornithine [extracellular] => H+ [cytoplasm] + ADP [cytoplasm] + phosphate [cytoplasm] + L-ornithine [cytoplasm] | several | - | KLMA_40245 | -
active diffusion: L-ornithine [c]=>[e] | ATP [cytoplasm] + H2O [cytoplasm] + L-ornithine [cytoplasm] => H+ [cytoplasm] + ADP [cytoplasm] + phosphate [cytoplasm] + L-ornithine [extracellular] | several | - | KLMA_40245 | -
active diffusion: L-ornithine [e]=>[c] | ATP [cytoplasm] + H2O [cytoplasm] + L-ornithine [extracellular] => H+ [cytoplasm] + ADP [cytoplasm] + phosphate [cytoplasm] + L-ornithine [cytoplasm] | several | - | KLMA_10653 | -
active diffusion: L-ornithine [c]=>[e] | ATP [cytoplasm] + H2O [cytoplasm] + L-ornithine [cytoplasm] => H+ [cytoplasm] + ADP [cytoplasm] + phosphate [cytoplasm] + L-ornithine [extracellular] | several | - | KLMA_10653 | -
symport: H+, L-ornithine [e]=>[c] | H+ [extracellular] + L-ornithine [extracellular] => H+ [cytoplasm] + L-ornithine [cytoplasm] | several | - | KLMA_50040 | -
antiport: H+ vs L-ornithine [c]<=>[m] | H+ [mitochondrion] + L-ornithine [cytoplasm] => H+ [cytoplasm] + L-ornithine [mitochondrion] | several | - | KLMA_80068 | -
antiport: H+ vs L-ornithine [c]<=>[m] | H+ [cytoplasm] + L-ornithine [mitochondrion] => H+ [mitochondrion] + L-ornithine [cytoplasm] | several | - | KLMA_80068 | -
antiport: H+ vs L-ornithine [c]<=>[m] | H+ [mitochondrion] + L-ornithine [cytoplasm] => H+ [cytoplasm] + L-ornithine [mitochondrion] | several | - | KLMA_70354 | -
antiport: H+ vs L-ornithine [c]<=>[m] | H+ [cytoplasm] + L-ornithine [mitochondrion] => H+ [mitochondrion] + L-ornithine [cytoplasm] | several | - | KLMA_70354 | -
antiport: H+ vs L-ornithine [c]<=>[m] | H+ [mitochondrion] + L-ornithine [cytoplasm] => H+ [cytoplasm] + L-ornithine [mitochondrion] | several | - | KLMA_60531 | -
antiport: H+ vs L-ornithine [c]<=>[m] | H+ [cytoplasm] + L-ornithine [mitochondrion] => H+ [mitochondrion] + L-ornithine [cytoplasm] | several | - | KLMA_60531 | -
antiport: H+ vs L-ornithine [c]<=>[m] | H+ [mitochondrion] + L-ornithine [cytoplasm] => H+ [cytoplasm] + L-ornithine [mitochondrion] | several | - | KLMA_60338 | -
antiport: H+ vs L-ornithine [c]<=>[m] | H+ [cytoplasm] + L-ornithine [mitochondrion] => H+ [mitochondrion] + L-ornithine [cytoplasm] | several | - | KLMA_60338 | -
antiport: H+ vs L-ornithine [c]<=>[m] | H+ [mitochondrion] + L-ornithine [cytoplasm] => H+ [cytoplasm] + L-ornithine [mitochondrion] | several | - | KLMA_60041 | -
antiport: H+ vs L-ornithine [c]<=>[m] | H+ [cytoplasm] + L-ornithine [mitochondrion] => H+ [mitochondrion] + L-ornithine [cytoplasm] | several | - | KLMA_60041 | -
antiport: H+ vs L-ornithine [c]<=>[m] | H+ [mitochondrion] + L-ornithine [cytoplasm] => H+ [cytoplasm] + L-ornithine [mitochondrion] | several | - | KLMA_30093 | -
antiport: H+ vs L-ornithine [c]<=>[m] | H+ [cytoplasm] + L-ornithine [mitochondrion] => H+ [mitochondrion] + L-ornithine [cytoplasm] | several | - | KLMA_30093 | -
antiport: H+ vs L-ornithine [c]<=>[m] | H+ [mitochondrion] + L-ornithine [cytoplasm] => H+ [cytoplasm] + L-ornithine [mitochondrion] | several | - | KLMA_20795 | -
antiport: H+ vs L-ornithine [c]<=>[m] | H+ [cytoplasm] + L-ornithine [mitochondrion] => H+ [mitochondrion] + L-ornithine [cytoplasm] | several | - | KLMA_20795 | -
antiport: H+ vs L-ornithine [c]<=>[m] | H+ [mitochondrion] + L-ornithine [cytoplasm] => H+ [cytoplasm] + L-ornithine [mitochondrion] | several | - | KLMA_20485 | -
antiport: H+ vs L-ornithine [c]<=>[m] | H+ [cytoplasm] + L-ornithine [mitochondrion] => H+ [mitochondrion] + L-ornithine [cytoplasm] | several | - | KLMA_20485 | -
antiport: H+ vs L-ornithine [c]<=>[m] | H+ [mitochondrion] + L-ornithine [cytoplasm] => H+ [cytoplasm] + L-ornithine [mitochondrion] | several | - | KLMA_20592 | -
antiport: H+ vs L-ornithine [c]<=>[m] | H+ [cytoplasm] + L-ornithine [mitochondrion] => H+ [mitochondrion] + L-ornithine [cytoplasm] | several | - | KLMA_20592 | -
antiport: H+ vs L-ornithine [c]<=>[m] | H+ [mitochondrion] + L-ornithine [cytoplasm] => H+ [cytoplasm] + L-ornithine [mitochondrion] | several | - | KLMA_50433 | -
antiport: H+ vs L-ornithine [c]<=>[m] | H+ [cytoplasm] + L-ornithine [mitochondrion] => H+ [mitochondrion] + L-ornithine [cytoplasm] | several | - | KLMA_50433 | -
antiport: H+ vs L-ornithine [e]<=>[c] | H+ [extracellular] + L-ornithine [cytoplasm] => H+ [cytoplasm] + L-ornithine [extracellular] | several | - | KLMA_70001 | -
symport: H+, L-ornithine [e]=>[c] | H+ [extracellular] + L-ornithine [extracellular] => H+ [cytoplasm] + L-ornithine [cytoplasm] | several | - | KLMA_30073 | -
antiport: H+ vs L-ornithine [e]<=>[c] | H+ [extracellular] + L-ornithine [cytoplasm] => H+ [cytoplasm] + L-ornithine [extracellular] | several | - | KLMA_60041 | -
symport: H+, L-ornithine [e]=>[c] | H+ [extracellular] + L-ornithine [extracellular] => H+ [cytoplasm] + L-ornithine [cytoplasm] | several | - | KLMA_30017 | -
antiport: H+ vs L-ornithine [e]<=>[c] | H+ [extracellular] + L-ornithine [cytoplasm] => H+ [cytoplasm] + L-ornithine [extracellular] | several | - | KLMA_30093 | -
symport: H+, L-ornithine [e]=>[c] | H+ [extracellular] + L-ornithine [extracellular] => H+ [cytoplasm] + L-ornithine [cytoplasm] | several | - | KLMA_60221 | -
antiport: H+ vs L-ornithine [e]<=>[c] | H+ [extracellular] + L-ornithine [cytoplasm] => H+ [cytoplasm] + L-ornithine [extracellular] | several | - | KLMA_20795 | -
symport: H+, L-ornithine [e]=>[c] | H+ [extracellular] + L-ornithine [extracellular] => H+ [cytoplasm] + L-ornithine [cytoplasm] | several | - | KLMA_50232 | -
antiport: H+ vs L-ornithine [e]<=>[c] | H+ [extracellular] + L-ornithine [cytoplasm] => H+ [cytoplasm] + L-ornithine [extracellular] | several | - | KLMA_20485 | -
symport: H+, L-ornithine [e]=>[c] | H+ [extracellular] + L-ornithine [extracellular] => H+ [cytoplasm] + L-ornithine [cytoplasm] | several | - | KLMA_30352 | -
antiport: H+ vs L-ornithine [e]<=>[c] | H+ [extracellular] + L-ornithine [cytoplasm] => H+ [cytoplasm] + L-ornithine [extracellular] | several | - | KLMA_20592 | -
symport: H+, L-ornithine [e]=>[c] | H+ [extracellular] + L-ornithine [extracellular] => H+ [cytoplasm] + L-ornithine [cytoplasm] | several | - | KLMA_50507 | -
antiport: H+ vs L-ornithine [e]<=>[c] | H+ [extracellular] + L-ornithine [cytoplasm] => H+ [cytoplasm] + L-ornithine [extracellular] | several | - | KLMA_50233 | -
symport: H+, L-ornithine [e]=>[c] | H+ [extracellular] + L-ornithine [extracellular] => H+ [cytoplasm] + L-ornithine [cytoplasm] | several | - | KLMA_10532 | -
antiport: H+ vs L-ornithine [e]<=>[c] | H+ [extracellular] + L-ornithine [cytoplasm] => H+ [cytoplasm] + L-ornithine [extracellular] | several | - | KLMA_50433 | -
symport: H+, L-ornithine [e]=>[c] | H+ [extracellular] + L-ornithine [extracellular] => H+ [cytoplasm] + L-ornithine [cytoplasm] | several | - | KLMA_70214 | -
antiport: H+ vs L-ornithine [e]<=>[c] | H+ [extracellular] + L-ornithine [cytoplasm] => H+ [cytoplasm] + L-ornithine [extracellular] | several | - | KLMA_40096 | -
symport: H+, L-ornithine [e]=>[c] | H+ [extracellular] + L-ornithine [extracellular] => H+ [cytoplasm] + L-ornithine [cytoplasm] | several | - | KLMA_40123 | -
antiport: H+ vs L-ornithine [e]<=>[c] | H+ [extracellular] + L-ornithine [cytoplasm] => H+ [cytoplasm] + L-ornithine [extracellular] | several | - | KLMA_20544 | -
symport: H+, L-ornithine [e]=>[c] | H+ [extracellular] + L-ornithine [extracellular] => H+ [cytoplasm] + L-ornithine [cytoplasm] | several | - | KLMA_10106 | -
antiport: H+ vs L-ornithine [e]<=>[c] | H+ [extracellular] + L-ornithine [cytoplasm] => H+ [cytoplasm] + L-ornithine [extracellular] | several | - | KLMA_70354 | -
symport: H+, L-ornithine [e]=>[c] | H+ [extracellular] + L-ornithine [extracellular] => H+ [cytoplasm] + L-ornithine [cytoplasm] | several | - | KLMA_60074 | -
antiport: H+ vs L-ornithine [e]<=>[c] | H+ [extracellular] + L-ornithine [cytoplasm] => H+ [cytoplasm] + L-ornithine [extracellular] | several | - | KLMA_20151 | -
symport: H+, L-ornithine [e]=>[c] | H+ [extracellular] + L-ornithine [extracellular] => H+ [cytoplasm] + L-ornithine [cytoplasm] | several | - | KLMA_10394 | -
antiport: H+ vs L-ornithine [e]<=>[c] | H+ [extracellular] + L-ornithine [cytoplasm] => H+ [cytoplasm] + L-ornithine [extracellular] | several | - | KLMA_40084 | -
symport: H+, L-ornithine [e]=>[c] | H+ [extracellular] + L-ornithine [extracellular] => H+ [cytoplasm] + L-ornithine [cytoplasm] | several | - | KLMA_10071 | -
antiport: H+ vs L-ornithine [e]<=>[c] | H+ [extracellular] + L-ornithine [cytoplasm] => H+ [cytoplasm] + L-ornithine [extracellular] | several | - | KLMA_50139 | -
symport: H+, L-ornithine [e]=>[c] | H+ [extracellular] + L-ornithine [extracellular] => H+ [cytoplasm] + L-ornithine [cytoplasm] | several | - | KLMA_80054 | -
antiport: H+ vs L-ornithine [e]<=>[c] | H+ [extracellular] + L-ornithine [cytoplasm] => H+ [cytoplasm] + L-ornithine [extracellular] | several | - | KLMA_80068 | -
symport: H+, L-ornithine [e]=>[c] | H+ [extracellular] + L-ornithine [extracellular] => H+ [cytoplasm] + L-ornithine [cytoplasm] | several | - | KLMA_10107 | -
antiport: H+ vs L-ornithine [e]<=>[c] | H+ [extracellular] + L-ornithine [cytoplasm] => H+ [cytoplasm] + L-ornithine [extracellular] | several | - | KLMA_80174 | -
antiport: H+ vs L-ornithine [e]<=>[c] | H+ [cytoplasm] + L-ornithine [extracellular] => H+ [extracellular] + L-ornithine [cytoplasm] | several | - | KLMA_70001 | -
antiport: H+ vs L-ornithine [e]<=>[c] | H+ [extracellular] + L-ornithine [cytoplasm] => H+ [cytoplasm] + L-ornithine [extracellular] | several | - | KLMA_10789 | -
antiport: H+ vs L-ornithine [e]<=>[c] | H+ [cytoplasm] + L-ornithine [extracellular] => H+ [extracellular] + L-ornithine [cytoplasm] | several | - | KLMA_60041 | -
antiport: H+ vs L-ornithine [e]<=>[c] | H+ [extracellular] + L-ornithine [cytoplasm] => H+ [cytoplasm] + L-ornithine [extracellular] | several | - | KLMA_60531 | -
antiport: H+ vs L-ornithine [e]<=>[c] | H+ [cytoplasm] + L-ornithine [extracellular] => H+ [extracellular] + L-ornithine [cytoplasm] | several | - | KLMA_30093 | -
antiport: H+ vs L-ornithine [e]<=>[c] | H+ [extracellular] + L-ornithine [cytoplasm] => H+ [cytoplasm] + L-ornithine [extracellular] | several | - | KLMA_80071 | -
antiport: H+ vs L-ornithine [e]<=>[c] | H+ [cytoplasm] + L-ornithine [extracellular] => H+ [extracellular] + L-ornithine [cytoplasm] | several | - | KLMA_20795 | -
antiport: H+ vs L-ornithine [e]<=>[c] | H+ [extracellular] + L-ornithine [cytoplasm] => H+ [cytoplasm] + L-ornithine [extracellular] | several | - | KLMA_10009 | -
antiport: H+ vs L-ornithine [e]<=>[c] | H+ [cytoplasm] + L-ornithine [extracellular] => H+ [extracellular] + L-ornithine [cytoplasm] | several | - | KLMA_20485 | -
antiport: H+ vs L-ornithine [e]<=>[c] | H+ [extracellular] + L-ornithine [cytoplasm] => H+ [cytoplasm] + L-ornithine [extracellular] | several | - | KLMA_30001 | -
antiport: H+ vs L-ornithine [e]<=>[c] | H+ [cytoplasm] + L-ornithine [extracellular] => H+ [extracellular] + L-ornithine [cytoplasm] | several | - | KLMA_20592 | -
antiport: H+ vs L-ornithine [e]<=>[c] | H+ [extracellular] + L-ornithine [cytoplasm] => H+ [cytoplasm] + L-ornithine [extracellular] | several | - | KLMA_50001 | -
antiport: H+ vs L-ornithine [e]<=>[c] | H+ [cytoplasm] + L-ornithine [extracellular] => H+ [extracellular] + L-ornithine [cytoplasm] | several | - | KLMA_50233 | -
antiport: H+ vs L-ornithine [e]<=>[c] | H+ [extracellular] + L-ornithine [cytoplasm] => H+ [cytoplasm] + L-ornithine [extracellular] | several | - | KLMA_60558 | -
antiport: H+ vs L-ornithine [e]<=>[c] | H+ [cytoplasm] + L-ornithine [extracellular] => H+ [extracellular] + L-ornithine [cytoplasm] | several | - | KLMA_50433 | -
antiport: H+ vs L-ornithine [e]<=>[c] | H+ [cytoplasm] + L-ornithine [extracellular] => H+ [extracellular] + L-ornithine [cytoplasm] | several | - | KLMA_40096 | -
antiport: H+ vs L-ornithine [e]<=>[c] | H+ [cytoplasm] + L-ornithine [extracellular] => H+ [extracellular] + L-ornithine [cytoplasm] | several | - | KLMA_20544 | -
antiport: H+ vs L-ornithine [e]<=>[c] | H+ [cytoplasm] + L-ornithine [extracellular] => H+ [extracellular] + L-ornithine [cytoplasm] | several | - | KLMA_70354 | -
antiport: H+ vs L-ornithine [e]<=>[c] | H+ [cytoplasm] + L-ornithine [extracellular] => H+ [extracellular] + L-ornithine [cytoplasm] | several | - | KLMA_20151 | -
antiport: H+ vs L-ornithine [e]<=>[c] | H+ [cytoplasm] + L-ornithine [extracellular] => H+ [extracellular] + L-ornithine [cytoplasm] | several | - | KLMA_40084 | -
antiport: H+ vs L-ornithine [e]<=>[c] | H+ [cytoplasm] + L-ornithine [extracellular] => H+ [extracellular] + L-ornithine [cytoplasm] | several | - | KLMA_50139 | -
antiport: H+ vs L-ornithine [e]<=>[c] | H+ [cytoplasm] + L-ornithine [extracellular] => H+ [extracellular] + L-ornithine [cytoplasm] | several | - | KLMA_80068 | -
antiport: H+ vs L-ornithine [e]<=>[c] | H+ [cytoplasm] + L-ornithine [extracellular] => H+ [extracellular] + L-ornithine [cytoplasm] | several | - | KLMA_80174 | -
antiport: H+ vs L-ornithine [e]<=>[c] | H+ [cytoplasm] + L-ornithine [extracellular] => H+ [extracellular] + L-ornithine [cytoplasm] | several | - | KLMA_10789 | -
antiport: H+ vs L-ornithine [e]<=>[c] | H+ [cytoplasm] + L-ornithine [extracellular] => H+ [extracellular] + L-ornithine [cytoplasm] | several | - | KLMA_60531 | -
antiport: H+ vs L-ornithine [e]<=>[c] | H+ [cytoplasm] + L-ornithine [extracellular] => H+ [extracellular] + L-ornithine [cytoplasm] | several | - | KLMA_80071 | -
antiport: H+ vs L-ornithine [e]<=>[c] | H+ [cytoplasm] + L-ornithine [extracellular] => H+ [extracellular] + L-ornithine [cytoplasm] | several | - | KLMA_10009 | -
antiport: H+ vs L-ornithine [e]<=>[c] | H+ [cytoplasm] + L-ornithine [extracellular] => H+ [extracellular] + L-ornithine [cytoplasm] | several | - | KLMA_30001 | -
antiport: H+ vs L-ornithine [e]<=>[c] | H+ [cytoplasm] + L-ornithine [extracellular] => H+ [extracellular] + L-ornithine [cytoplasm] | several | - | KLMA_50001 | -
antiport: H+ vs L-ornithine [e]<=>[c] | H+ [cytoplasm] + L-ornithine [extracellular] => H+ [extracellular] + L-ornithine [cytoplasm] | several | - | KLMA_60558 | -
active diffusion: L-phenylalanine [c]=>[e] | ATP [cytoplasm] + H2O [cytoplasm] + L-phenylalanine [cytoplasm] => H+ [cytoplasm] + ADP [cytoplasm] + phosphate [cytoplasm] + L-phenylalanine [extracellular] | several | - | KLMA_20471 | -
active diffusion: L-phenylalanine [e]=>[c] | ATP [cytoplasm] + H2O [cytoplasm] + L-phenylalanine [extracellular] => H+ [cytoplasm] + ADP [cytoplasm] + phosphate [cytoplasm] + L-phenylalanine [cytoplasm] | several | - | KLMA_10655 | -
active diffusion: L-phenylalanine [c]=>[e] | ATP [cytoplasm] + H2O [cytoplasm] + L-phenylalanine [cytoplasm] => H+ [cytoplasm] + ADP [cytoplasm] + phosphate [cytoplasm] + L-phenylalanine [extracellular] | several | - | KLMA_10655 | -
active diffusion: L-phenylalanine [e]=>[c] | ATP [cytoplasm] + H2O [cytoplasm] + L-phenylalanine [extracellular] => H+ [cytoplasm] + ADP [cytoplasm] + phosphate [cytoplasm] + L-phenylalanine [cytoplasm] | several | - | KLMA_40244 | -
active diffusion: L-phenylalanine [c]=>[e] | ATP [cytoplasm] + H2O [cytoplasm] + L-phenylalanine [cytoplasm] => H+ [cytoplasm] + ADP [cytoplasm] + phosphate [cytoplasm] + L-phenylalanine [extracellular] | several | - | KLMA_40244 | -
active diffusion: L-phenylalanine [e]=>[c] | ATP [cytoplasm] + H2O [cytoplasm] + L-phenylalanine [extracellular] => H+ [cytoplasm] + ADP [cytoplasm] + phosphate [cytoplasm] + L-phenylalanine [cytoplasm] | several | - | KLMA_40245 | -
active diffusion: L-phenylalanine [c]=>[e] | ATP [cytoplasm] + H2O [cytoplasm] + L-phenylalanine [cytoplasm] => H+ [cytoplasm] + ADP [cytoplasm] + phosphate [cytoplasm] + L-phenylalanine [extracellular] | several | - | KLMA_40245 | -
active diffusion: L-phenylalanine [e]=>[c] | ATP [cytoplasm] + H2O [cytoplasm] + L-phenylalanine [extracellular] => H+ [cytoplasm] + ADP [cytoplasm] + phosphate [cytoplasm] + L-phenylalanine [cytoplasm] | several | - | KLMA_10653 | -
active diffusion: L-phenylalanine [c]=>[e] | ATP [cytoplasm] + H2O [cytoplasm] + L-phenylalanine [cytoplasm] => H+ [cytoplasm] + ADP [cytoplasm] + phosphate [cytoplasm] + L-phenylalanine [extracellular] | several | - | KLMA_10653 | -
symport: H+, L-phenylalanine [e]=>[c] | H+ [extracellular] + L-phenylalanine [extracellular] => H+ [cytoplasm] + L-phenylalanine [cytoplasm] | several | - | KLMA_50040 | -
antiport: H+ vs L-phenylalanine [e]<=>[c] | H+ [extracellular] + L-phenylalanine [cytoplasm] => H+ [cytoplasm] + L-phenylalanine [extracellular] | several | - | KLMA_30001 | -
symport: H+, L-phenylalanine [e]=>[c] | H+ [extracellular] + L-phenylalanine [extracellular] => H+ [cytoplasm] + L-phenylalanine [cytoplasm] | several | - | KLMA_20833 | -
antiport: H+ vs L-phenylalanine [e]<=>[c] | H+ [extracellular] + L-phenylalanine [cytoplasm] => H+ [cytoplasm] + L-phenylalanine [extracellular] | several | - | KLMA_50001 | -
symport: H+, L-phenylalanine [e]=>[c] | H+ [extracellular] + L-phenylalanine [extracellular] => H+ [cytoplasm] + L-phenylalanine [cytoplasm] | several | - | KLMA_50637 | -
antiport: H+ vs L-phenylalanine [e]<=>[c] | H+ [extracellular] + L-phenylalanine [cytoplasm] => H+ [cytoplasm] + L-phenylalanine [extracellular] | several | - | KLMA_60558 | -
symport: H+, L-phenylalanine [e]=>[c] | H+ [extracellular] + L-phenylalanine [extracellular] => H+ [cytoplasm] + L-phenylalanine [cytoplasm] | several | - | KLMA_10106 | -
antiport: H+ vs L-phenylalanine [e]<=>[c] | H+ [extracellular] + L-phenylalanine [cytoplasm] => H+ [cytoplasm] + L-phenylalanine [extracellular] | several | - | KLMA_70001 | -
symport: H+, L-phenylalanine [e]=>[c] | H+ [extracellular] + L-phenylalanine [extracellular] => H+ [cytoplasm] + L-phenylalanine [cytoplasm] | several | - | KLMA_60074 | -
antiport: H+ vs L-phenylalanine [e]<=>[c] | H+ [extracellular] + L-phenylalanine [cytoplasm] => H+ [cytoplasm] + L-phenylalanine [extracellular] | several | - | KLMA_20366 | -
symport: H+, L-phenylalanine [e]=>[c] | H+ [extracellular] + L-phenylalanine [extracellular] => H+ [cytoplasm] + L-phenylalanine [cytoplasm] | several | - | KLMA_10394 | -
antiport: H+ vs L-phenylalanine [e]<=>[c] | H+ [extracellular] + L-phenylalanine [cytoplasm] => H+ [cytoplasm] + L-phenylalanine [extracellular] | several | - | KLMA_30073 | -
symport: H+, L-phenylalanine [e]=>[c] | H+ [extracellular] + L-phenylalanine [extracellular] => H+ [cytoplasm] + L-phenylalanine [cytoplasm] | several | - | KLMA_10071 | -
antiport: H+ vs L-phenylalanine [e]<=>[c] | H+ [extracellular] + L-phenylalanine [cytoplasm] => H+ [cytoplasm] + L-phenylalanine [extracellular] | several | - | KLMA_50233 | -
symport: H+, L-phenylalanine [e]=>[c] | H+ [extracellular] + L-phenylalanine [extracellular] => H+ [cytoplasm] + L-phenylalanine [cytoplasm] | several | - | KLMA_80054 | -
antiport: H+ vs L-phenylalanine [e]<=>[c] | H+ [extracellular] + L-phenylalanine [cytoplasm] => H+ [cytoplasm] + L-phenylalanine [extracellular] | several | - | KLMA_50232 | -
symport: H+, L-phenylalanine [e]=>[c] | H+ [extracellular] + L-phenylalanine [extracellular] => H+ [cytoplasm] + L-phenylalanine [cytoplasm] | several | - | KLMA_30509 | -
antiport: H+ vs L-phenylalanine [e]<=>[c] | H+ [extracellular] + L-phenylalanine [cytoplasm] => H+ [cytoplasm] + L-phenylalanine [extracellular] | several | - | KLMA_10532 | -
symport: H+, L-phenylalanine [e]=>[c] | H+ [extracellular] + L-phenylalanine [extracellular] => H+ [cytoplasm] + L-phenylalanine [cytoplasm] | several | - | KLMA_10107 | -
antiport: H+ vs L-phenylalanine [e]<=>[c] | H+ [extracellular] + L-phenylalanine [cytoplasm] => H+ [cytoplasm] + L-phenylalanine [extracellular] | several | - | KLMA_40096 | -
symport: H+, L-phenylalanine [e]=>[c] | H+ [extracellular] + L-phenylalanine [extracellular] => H+ [cytoplasm] + L-phenylalanine [cytoplasm] | several | - | KLMA_30073 | -
antiport: H+ vs L-phenylalanine [e]<=>[c] | H+ [extracellular] + L-phenylalanine [cytoplasm] => H+ [cytoplasm] + L-phenylalanine [extracellular] | several | - | KLMA_80174 | -
symport: H+, L-phenylalanine [e]=>[c] | H+ [extracellular] + L-phenylalanine [extracellular] => H+ [cytoplasm] + L-phenylalanine [cytoplasm] | several | - | KLMA_70214 | -
antiport: H+ vs L-phenylalanine [e]<=>[c] | H+ [extracellular] + L-phenylalanine [cytoplasm] => H+ [cytoplasm] + L-phenylalanine [extracellular] | several | - | KLMA_20544 | -
symport: H+, L-phenylalanine [e]=>[c] | H+ [extracellular] + L-phenylalanine [extracellular] => H+ [cytoplasm] + L-phenylalanine [cytoplasm] | several | - | KLMA_80416 | -
antiport: H+ vs L-phenylalanine [e]<=>[c] | H+ [extracellular] + L-phenylalanine [cytoplasm] => H+ [cytoplasm] + L-phenylalanine [extracellular] | several | - | KLMA_20151 | -
symport: H+, L-phenylalanine [e]=>[c] | H+ [extracellular] + L-phenylalanine [extracellular] => H+ [cytoplasm] + L-phenylalanine [cytoplasm] | several | - | KLMA_30017 | -
antiport: H+ vs L-phenylalanine [e]<=>[c] | H+ [extracellular] + L-phenylalanine [cytoplasm] => H+ [cytoplasm] + L-phenylalanine [extracellular] | several | - | KLMA_40084 | -
symport: H+, L-phenylalanine [e]=>[c] | H+ [extracellular] + L-phenylalanine [extracellular] => H+ [cytoplasm] + L-phenylalanine [cytoplasm] | several | - | KLMA_60221 | -
antiport: H+ vs L-phenylalanine [e]<=>[c] | H+ [extracellular] + L-phenylalanine [cytoplasm] => H+ [cytoplasm] + L-phenylalanine [extracellular] | several | - | KLMA_50139 | -
symport: H+, L-phenylalanine [e]=>[c] | H+ [extracellular] + L-phenylalanine [extracellular] => H+ [cytoplasm] + L-phenylalanine [cytoplasm] | several | - | KLMA_50232 | -
antiport: H+ vs L-phenylalanine [e]<=>[c] | H+ [extracellular] + L-phenylalanine [cytoplasm] => H+ [cytoplasm] + L-phenylalanine [extracellular] | several | - | KLMA_40123 | -
symport: H+, L-phenylalanine [e]=>[c] | H+ [extracellular] + L-phenylalanine [extracellular] => H+ [cytoplasm] + L-phenylalanine [cytoplasm] | several | - | KLMA_30352 | -
antiport: H+ vs L-phenylalanine [e]<=>[c] | H+ [extracellular] + L-phenylalanine [cytoplasm] => H+ [cytoplasm] + L-phenylalanine [extracellular] | several | - | KLMA_60074 | -
symport: H+, L-phenylalanine [e]=>[c] | H+ [extracellular] + L-phenylalanine [extracellular] => H+ [cytoplasm] + L-phenylalanine [cytoplasm] | several | - | KLMA_50507 | -
antiport: H+ vs L-phenylalanine [e]<=>[c] | H+ [extracellular] + L-phenylalanine [cytoplasm] => H+ [cytoplasm] + L-phenylalanine [extracellular] | several | - | KLMA_10789 | -
symport: H+, L-phenylalanine [e]=>[c] | H+ [extracellular] + L-phenylalanine [extracellular] => H+ [cytoplasm] + L-phenylalanine [cytoplasm] | several | - | KLMA_10532 | -
antiport: H+ vs L-phenylalanine [e]<=>[c] | H+ [extracellular] + L-phenylalanine [cytoplasm] => H+ [cytoplasm] + L-phenylalanine [extracellular] | several | - | KLMA_10394 | -
symport: H+, L-phenylalanine [e]=>[c] | H+ [extracellular] + L-phenylalanine [extracellular] => H+ [cytoplasm] + L-phenylalanine [cytoplasm] | several | - | KLMA_10386 | -
antiport: H+ vs L-phenylalanine [e]<=>[c] | H+ [extracellular] + L-phenylalanine [cytoplasm] => H+ [cytoplasm] + L-phenylalanine [extracellular] | several | - | KLMA_10071 | -
symport: H+, L-phenylalanine [e]=>[c] | H+ [extracellular] + L-phenylalanine [extracellular] => H+ [cytoplasm] + L-phenylalanine [cytoplasm] | several | - | KLMA_70384 | -
antiport: H+ vs L-phenylalanine [e]<=>[c] | H+ [extracellular] + L-phenylalanine [cytoplasm] => H+ [cytoplasm] + L-phenylalanine [extracellular] | several | - | KLMA_80054 | -
symport: H+, L-phenylalanine [e]=>[c] | H+ [extracellular] + L-phenylalanine [extracellular] => H+ [cytoplasm] + L-phenylalanine [cytoplasm] | several | - | KLMA_80006 | -
antiport: H+ vs L-phenylalanine [e]<=>[c] | H+ [extracellular] + L-phenylalanine [cytoplasm] => H+ [cytoplasm] + L-phenylalanine [extracellular] | several | - | KLMA_80071 | -
symport: H+, L-phenylalanine [e]=>[c] | H+ [extracellular] + L-phenylalanine [extracellular] => H+ [cytoplasm] + L-phenylalanine [cytoplasm] | several | - | KLMA_10102 | -
antiport: H+ vs L-phenylalanine [e]<=>[c] | H+ [extracellular] + L-phenylalanine [cytoplasm] => H+ [cytoplasm] + L-phenylalanine [extracellular] | several | - | KLMA_10009 | -
symport: H+, L-phenylalanine [e]=>[c] | H+ [extracellular] + L-phenylalanine [extracellular] => H+ [cytoplasm] + L-phenylalanine [cytoplasm] | several | - | KLMA_80007 | -
diffusion: L-phenylalanine [e]<=>[c] | L-phenylalanine [cytoplasm] => L-phenylalanine [extracellular] | several | - | KLMA_10311 | -
symport: H+, L-phenylalanine [e]=>[c] | H+ [extracellular] + L-phenylalanine [extracellular] => H+ [cytoplasm] + L-phenylalanine [cytoplasm] | several | - | KLMA_60557 | -
symport: H+, L-phenylalanine [e]=>[c] | H+ [extracellular] + L-phenylalanine [extracellular] => H+ [cytoplasm] + L-phenylalanine [cytoplasm] | several | - | KLMA_70424 | -
symport: H+, L-phenylalanine [e]=>[c] | H+ [extracellular] + L-phenylalanine [extracellular] => H+ [cytoplasm] + L-phenylalanine [cytoplasm] | several | - | KLMA_80233 | -
symport: H+, L-phenylalanine [e]=>[c] | H+ [extracellular] + L-phenylalanine [extracellular] => H+ [cytoplasm] + L-phenylalanine [cytoplasm] | several | - | KLMA_70152 | -
symport: H+, L-phenylalanine [e]=>[c] | H+ [extracellular] + L-phenylalanine [extracellular] => H+ [cytoplasm] + L-phenylalanine [cytoplasm] | several | - | KLMA_80122 | -
symport: H+, L-phenylalanine [e]=>[c] | H+ [extracellular] + L-phenylalanine [extracellular] => H+ [cytoplasm] + L-phenylalanine [cytoplasm] | several | - | KLMA_40123 | -
symport: H+, L-phenylalanine [e]=>[c] | H+ [extracellular] + L-phenylalanine [extracellular] => H+ [cytoplasm] + L-phenylalanine [cytoplasm] | several | - | KLMA_10005 | -
antiport: H+ vs L-phenylalanine [e]<=>[c] | H+ [cytoplasm] + L-phenylalanine [extracellular] => H+ [extracellular] + L-phenylalanine [cytoplasm] | several | - | KLMA_30001 | -
antiport: H+ vs L-phenylalanine [e]<=>[c] | H+ [cytoplasm] + L-phenylalanine [extracellular] => H+ [extracellular] + L-phenylalanine [cytoplasm] | several | - | KLMA_50001 | -
antiport: H+ vs L-phenylalanine [e]<=>[c] | H+ [cytoplasm] + L-phenylalanine [extracellular] => H+ [extracellular] + L-phenylalanine [cytoplasm] | several | - | KLMA_60558 | -
antiport: H+ vs L-phenylalanine [e]<=>[c] | H+ [cytoplasm] + L-phenylalanine [extracellular] => H+ [extracellular] + L-phenylalanine [cytoplasm] | several | - | KLMA_70001 | -
antiport: H+ vs L-phenylalanine [e]<=>[c] | H+ [cytoplasm] + L-phenylalanine [extracellular] => H+ [extracellular] + L-phenylalanine [cytoplasm] | several | - | KLMA_20366 | -
antiport: H+ vs L-phenylalanine [e]<=>[c] | H+ [cytoplasm] + L-phenylalanine [extracellular] => H+ [extracellular] + L-phenylalanine [cytoplasm] | several | - | KLMA_30073 | -
antiport: H+ vs L-phenylalanine [e]<=>[c] | H+ [cytoplasm] + L-phenylalanine [extracellular] => H+ [extracellular] + L-phenylalanine [cytoplasm] | several | - | KLMA_50233 | -
antiport: H+ vs L-phenylalanine [e]<=>[c] | H+ [cytoplasm] + L-phenylalanine [extracellular] => H+ [extracellular] + L-phenylalanine [cytoplasm] | several | - | KLMA_50232 | -
antiport: H+ vs L-phenylalanine [e]<=>[c] | H+ [cytoplasm] + L-phenylalanine [extracellular] => H+ [extracellular] + L-phenylalanine [cytoplasm] | several | - | KLMA_10532 | -
antiport: H+ vs L-phenylalanine [e]<=>[c] | H+ [cytoplasm] + L-phenylalanine [extracellular] => H+ [extracellular] + L-phenylalanine [cytoplasm] | several | - | KLMA_40096 | -
antiport: H+ vs L-phenylalanine [e]<=>[c] | H+ [cytoplasm] + L-phenylalanine [extracellular] => H+ [extracellular] + L-phenylalanine [cytoplasm] | several | - | KLMA_80174 | -
antiport: H+ vs L-phenylalanine [e]<=>[c] | H+ [cytoplasm] + L-phenylalanine [extracellular] => H+ [extracellular] + L-phenylalanine [cytoplasm] | several | - | KLMA_20544 | -
antiport: H+ vs L-phenylalanine [e]<=>[c] | H+ [cytoplasm] + L-phenylalanine [extracellular] => H+ [extracellular] + L-phenylalanine [cytoplasm] | several | - | KLMA_20151 | -
antiport: H+ vs L-phenylalanine [e]<=>[c] | H+ [cytoplasm] + L-phenylalanine [extracellular] => H+ [extracellular] + L-phenylalanine [cytoplasm] | several | - | KLMA_40084 | -
antiport: H+ vs L-phenylalanine [e]<=>[c] | H+ [cytoplasm] + L-phenylalanine [extracellular] => H+ [extracellular] + L-phenylalanine [cytoplasm] | several | - | KLMA_50139 | -
antiport: H+ vs L-phenylalanine [e]<=>[c] | H+ [cytoplasm] + L-phenylalanine [extracellular] => H+ [extracellular] + L-phenylalanine [cytoplasm] | several | - | KLMA_40123 | -
antiport: H+ vs L-phenylalanine [e]<=>[c] | H+ [cytoplasm] + L-phenylalanine [extracellular] => H+ [extracellular] + L-phenylalanine [cytoplasm] | several | - | KLMA_60074 | -
antiport: H+ vs L-phenylalanine [e]<=>[c] | H+ [cytoplasm] + L-phenylalanine [extracellular] => H+ [extracellular] + L-phenylalanine [cytoplasm] | several | - | KLMA_10789 | -
antiport: H+ vs L-phenylalanine [e]<=>[c] | H+ [cytoplasm] + L-phenylalanine [extracellular] => H+ [extracellular] + L-phenylalanine [cytoplasm] | several | - | KLMA_10394 | -
antiport: H+ vs L-phenylalanine [e]<=>[c] | H+ [cytoplasm] + L-phenylalanine [extracellular] => H+ [extracellular] + L-phenylalanine [cytoplasm] | several | - | KLMA_10071 | -
antiport: H+ vs L-phenylalanine [e]<=>[c] | H+ [cytoplasm] + L-phenylalanine [extracellular] => H+ [extracellular] + L-phenylalanine [cytoplasm] | several | - | KLMA_80054 | -
antiport: H+ vs L-phenylalanine [e]<=>[c] | H+ [cytoplasm] + L-phenylalanine [extracellular] => H+ [extracellular] + L-phenylalanine [cytoplasm] | several | - | KLMA_80071 | -
antiport: H+ vs L-phenylalanine [e]<=>[c] | H+ [cytoplasm] + L-phenylalanine [extracellular] => H+ [extracellular] + L-phenylalanine [cytoplasm] | several | - | KLMA_10009 | -
diffusion: L-phenylalanine [e]<=>[c] | L-phenylalanine [extracellular] => L-phenylalanine [cytoplasm] | several | - | KLMA_10311 | -
active diffusion: L-proline [c]=>[e] | ATP [cytoplasm] + H2O [cytoplasm] + L-proline [cytoplasm] => H+ [cytoplasm] + ADP [cytoplasm] + phosphate [cytoplasm] + L-proline [extracellular] | several | - | KLMA_20471 | -
active diffusion: L-proline [e]=>[c] | ATP [cytoplasm] + H2O [cytoplasm] + L-proline [extracellular] => H+ [cytoplasm] + ADP [cytoplasm] + phosphate [cytoplasm] + L-proline [cytoplasm] | several | - | KLMA_10655 | -
active diffusion: L-proline [c]=>[e] | ATP [cytoplasm] + H2O [cytoplasm] + L-proline [cytoplasm] => H+ [cytoplasm] + ADP [cytoplasm] + phosphate [cytoplasm] + L-proline [extracellular] | several | - | KLMA_10655 | -
active diffusion: L-proline [e]=>[c] | ATP [cytoplasm] + H2O [cytoplasm] + L-proline [extracellular] => H+ [cytoplasm] + ADP [cytoplasm] + phosphate [cytoplasm] + L-proline [cytoplasm] | several | - | KLMA_40244 | -
active diffusion: L-proline [c]=>[e] | ATP [cytoplasm] + H2O [cytoplasm] + L-proline [cytoplasm] => H+ [cytoplasm] + ADP [cytoplasm] + phosphate [cytoplasm] + L-proline [extracellular] | several | - | KLMA_40244 | -
active diffusion: L-proline [e]=>[c] | ATP [cytoplasm] + H2O [cytoplasm] + L-proline [extracellular] => H+ [cytoplasm] + ADP [cytoplasm] + phosphate [cytoplasm] + L-proline [cytoplasm] | several | - | KLMA_40245 | -
active diffusion: L-proline [c]=>[e] | ATP [cytoplasm] + H2O [cytoplasm] + L-proline [cytoplasm] => H+ [cytoplasm] + ADP [cytoplasm] + phosphate [cytoplasm] + L-proline [extracellular] | several | - | KLMA_40245 | -
active diffusion: L-proline [e]=>[c] | ATP [cytoplasm] + H2O [cytoplasm] + L-proline [extracellular] => H+ [cytoplasm] + ADP [cytoplasm] + phosphate [cytoplasm] + L-proline [cytoplasm] | several | - | KLMA_10653 | -
active diffusion: L-proline [c]=>[e] | ATP [cytoplasm] + H2O [cytoplasm] + L-proline [cytoplasm] => H+ [cytoplasm] + ADP [cytoplasm] + phosphate [cytoplasm] + L-proline [extracellular] | several | - | KLMA_10653 | -
symport: H+, L-proline [e]<=>[c] | H+ [extracellular] + L-proline [extracellular] => H+ [cytoplasm] + L-proline [cytoplasm] | several | - | KLMA_20258 | -
symport: H+, L-proline [e]<=>[c] | H+ [cytoplasm] + L-proline [cytoplasm] => H+ [extracellular] + L-proline [extracellular] | several | - | KLMA_20258 | -
symport: H+, L-proline [e]<=>[c] | H+ [extracellular] + L-proline [extracellular] => H+ [cytoplasm] + L-proline [cytoplasm] | several | - | KLMA_60073 | -

Subsystem: Transport